Model Exported from COBRA Toolbox (emilpaulitz/PCM): Ubiquinone and other terpenoid-quinone biosynthesis
Organism: an organism or community that the file does not name
27 reactions and 11 genes.

reaction | equation | compartment | EC | gene rule | PMID
phytyl-diphosphate:homogentisate phytyltransferase (decarboxylating) | Homogentisate + [PR010401] Phytyl_diphosphate + 5.83112 prot_Q8VWJ1 -> Diphosphate, Pyrophosphate + 2-Methyl-6-phytylquinol + CO2, carbon dioxide | chloroplast | 2.5.1.115 | At2g18950 | -
S-adenosyl-L-methionine:2-methyl-6-phytyl-1,4-benzoquinol C3-methyltransferase | 2-Methyl-6-phytylquinol + S-Adenosylmethionine + 0.150496 prot_Q9LY74 -> H+, proton + 2,3-Dimethyl-5-phytylquinol + Adenosylhomocysteine | chloroplast | 2.1.1.295 | At3g63410 | -
chorismate hydroxymutase | 2 H+, proton + Chorismate + 2.85024 prot_Q9M9V6 -> Isochorismate | chloroplast | 5.4.4.2 | At1g18870 | -
chorismate hydroxymutase (reversible) | Isochorismate + 9.62747 prot_Q9M9V6 -> 2 H+, proton + Chorismate | chloroplast | 5.4.4.2 | At1g18870 | -
chorismate hydroxymutase | 2 H+, proton + Chorismate + 2.85887 prot_Q9S7H8 -> Isochorismate | chloroplast | 5.4.4.2 | At1g74710 | -
chorismate hydroxymutase (reversible) | Isochorismate + 9.65664 prot_Q9S7H8 -> 2 H+, proton + Chorismate | chloroplast | 5.4.4.2 | At1g74710 | -
NADH:phylloquinone oxidoreductase | NADH + H+, proton + Phylloquinone + 0.447825 prot_standard -> Phylloquinol + NAD+ | chloroplast | 1.6.5.2 | - | -
S-adenosyl-L-methionine:2-phytyl-1,4-naphthoquinol C-methyltransferase (reversible) | H+, proton + Phylloquinol + Adenosylhomocysteine + 18.3403 prot_Q3ED65 -> Demethylphylloquinol + S-Adenosylmethionine | chloroplast | 2.1.1.329 | At1g23360 | -
S-adenosyl-L-methionine:2-phytyl-1,4-naphthoquinol C-methyltransferase | Demethylphylloquinol + S-Adenosylmethionine + 18.3403 prot_Q3ED65 -> H+, proton + Phylloquinol + Adenosylhomocysteine | chloroplast | 2.1.1.329 | At1g23360 | -
O-succinylbenzoate:CoA ligase (AMP-forming) | Adenosine 5-triphosphate + 3 H+, proton + 2-Succinylbenzoate + CoA + 6.56457 prot_Q8VYJ1 -> Adenosine 5-monophosphate + Diphosphate, Pyrophosphate + 2-Succinylbenzoyl-CoA | chloroplast | 6.2.1.26 | At1g30520 | -
4-(2-carboxyphenyl)-4-oxobutanoyl-CoA dehydratase (cyclizing) | 2-Succinylbenzoyl-CoA + 0.447825 prot_standard -> H2O, water + 1,4-Dihydroxy-2-naphthoyl-CoA | chloroplast | 4.1.3.36 | - | -
S-adenosyl-L-methionine:2-methyl-6-phytyl-1,4-benzoquinol C3-methyltransferase (reversible) | H+, proton + 2,3-Dimethyl-5-phytylquinol + Adenosylhomocysteine + 0.194986 prot_Q9LY74 -> 2-Methyl-6-phytylquinol + S-Adenosylmethionine | chloroplast | 2.1.1.295 | At3g63410 | -
delta-tocopherol lyase (decyclizing) | 2-Methyl-6-phytylquinol + 0.625611 prot_Q94FY7 -> delta-Tocopherol | chloroplast | 5.5.1.24 | At4g32770 | -
delta-tocopherol lyase (decyclizing) (reversible) | delta-Tocopherol + 0.754851 prot_Q94FY7 -> 2-Methyl-6-phytylquinol | chloroplast | 5.5.1.24 | At4g32770 | -
S-adenosyl-L-methionine:delta-tocopherol 5-O-methyltransferase | delta-Tocopherol + S-Adenosylmethionine + 352546 prot_Q9ZSK1 -> H+, proton + beta-Tocopherol + Adenosylhomocysteine | chloroplast | 2.1.1.95 | At1g64970 | -
2-succinyl-5-enolpyruvyl-6-hydroxy-3-cyclohexene-1-carboxylate synthase | alpha-Ketoglutarate, 2-Oxoglutarate + 2 H+, proton + Isochorismate + 1056.57 prot_Q15KI9 -> 2-Succinyl-5-enolpyruvyl-6-hydroxy-3-cyclohexene-1-carboxylate + CO2, carbon dioxide | chloroplast | 2.2.1.9 | At1g68890/At1g68900 | -
2-succinyl-6-hydroxy-2,4-cyclohexadiene-1-carboxylate synthase | 2-Succinyl-5-enolpyruvyl-6-hydroxy-3-cyclohexene-1-carboxylate + 0.316337 prot_Q15KI9 -> Pyruvate + H+, proton + (1R,6R)-6-Hydroxy-2-succinylcyclohexa-2,4-diene-1-carboxylate | chloroplast | 4.2.99.20 | At1g68890/At1g68900 | -
S-adenosyl-L-methionine:6-geranylgeranyl-2-methylbenzene-1,4-diol C3-methyltransferase (reversible) | H+, proton + 6-Geranylgeranyl-2,3-dimethylbenzene-1,4-diol + Adenosylhomocysteine + 0.136487 prot_Q9LY74 -> 6-Geranylgeranyl-2-methylbenzene-1,4-diol + S-Adenosylmethionine | chloroplast | 2.1.1.295 | At3g63410 | -
S-adenosyl-L-methionine:6-geranylgeranyl-2-methylbenzene-1,4-diol C3-methyltransferase | 6-Geranylgeranyl-2-methylbenzene-1,4-diol + S-Adenosylmethionine + 0.150496 prot_Q9LY74 -> H+, proton + 6-Geranylgeranyl-2,3-dimethylbenzene-1,4-diol + Adenosylhomocysteine | chloroplast | 2.1.1.295 | At3g63410 | -
NADPH:demethylphylloquinone oxidoreductase | NADPH + H+, proton + 2-Phytyl-1,4-naphthoquinone + 1.78686 prot_Q8GXR9 -> NADP+ + Demethylphylloquinol | chloroplast | 1.6.5.12 | At5g08740 | -
NADPH:demethylphylloquinone oxidoreductase (reversible) | NADP+ + Demethylphylloquinol + 3.08091 prot_Q8GXR9 -> NADPH + H+, proton + 2-Phytyl-1,4-naphthoquinone | chloroplast | 1.6.5.12 | At5g08740 | -
S-adenosyl-L-methionine:gamma-tocopherol 5-O-methyltransferase | gamma-Tocopherol + S-Adenosylmethionine + 3525.46 prot_Q9ZSK1 -> H+, proton + alpha-Tocopherol + Adenosylhomocysteine | chloroplast | 2.1.1.95 | At1g64970 | -
(1R,6R)-6-hydroxy-2-succinylcyclohexa-2,4-diene-1-carboxylate hydrolyase (2-succinylbenzoate-forming) | (1R,6R)-6-Hydroxy-2-succinylcyclohexa-2,4-diene-1-carboxylate + 0.433019 prot_Q15KI9 -> H2O, water + 2-Succinylbenzoate | chloroplast | 4.2.1.113 | At1g68890/At1g68900 | -
gamma-tocopherol lyase (decyclizing) | 2,3-Dimethyl-5-phytylquinol + 0.506237 prot_Q94FY7 -> gamma-Tocopherol | chloroplast | 5.5.1.24 | At4g32770 | -
gamma-tocopherol lyase (decyclizing) (reversible) | gamma-Tocopherol + 0.677927 prot_Q94FY7 -> 2,3-Dimethyl-5-phytylquinol | chloroplast | 5.5.1.24 | At4g32770 | -
geranylgeranyl-diphosphate:homogentisate geranylgeranyltransferase | Geranylgeranyl_diphosphate + Homogentisate + 0.447825 prot_standard -> Diphosphate, Pyrophosphate + 6-Geranylgeranyl-2-methylbenzene-1,4-diol + CO2, carbon dioxide | chloroplast | 2.5.1.116 | - | -
phytyl-diphosphate:2-carboxy-1,4-naphthoquinone phytyltransferase | [PR010401] Phytyl_diphosphate + 2-Carboxy-1,4-naphthoquinone + 0.865382 prot_Q0WUA3 -> Diphosphate, Pyrophosphate + 2-Phytyl-1,4-naphthoquinone + CO2, carbon dioxide | chloroplast | 2.5.1.130 | At1g60600 | -